One subsystem of iCTH669 (Wheaties91/ctherm_tsacch_coculture), a genome-scale metabolic model of an organism or community that the file does not name: 4 reactions and 6 genes.
The model file names no subsystems; reactions are grouped by the subsystem or pathway that their identifiers have in BiGG, VMH, KEGG or MetaCyc, so a group may be only a fragment of its pathway.

1. UDP-N-acetylglucosamine-N-acetylmuramyl-(pentapeptide)pyrophosphoryl-undecaprenol N-acetylglucosamine transferase, EC 2.4.1.227
   MurAcoyl L Ala D gamma Glu L Lys D Ala D Ala diphospho undecaprenol c + UDP N acetylglucosamine c => Undecaprenyl diphospho N acetylmuramoyl N acetylglucosamine L alanyl gamma D glutamyl L lysyl D alanyl D alanine c + UDP_c + H plus c  (cytosol)
   Genes: GenBank_UDP__N__acetylglucosamine____N__acetylmuramyl__pentapeptide_pyrophosphoryl__undecaprenol_N__acetylglucosamine_transferase_Clo1313_1244

2. Glutamine synthetase (uaaGgla), EC 6.3.5.-, 6.3.1.2
   ATP_c + NH3_c + Undecaprenyl diphospho N acetylmuramoyl N acetylglucosamine L alanyl gamma D glutamyl L lysyl D alanyl D alanine c => ADP_c + H plus c + Phosphate_c + Undecaprenyl diphospho N acetylmuramoyl N acetylglucosamine L alanyl D isoglutaminyl L lysyl D alanyl D alanine c  (cytosol)
   Genes: GenBank_glutamine_synthetase_catalytic_region_Clo1313_1357 or GenBank_glutamine_synthetase,_type_I_Clo1313_2031 or GenBank_glutamine_synthetase_catalytic_region_Clo1313_2038 or GenBank_glutamine_synthetase_catalytic_region_Clo1313_2303

3. UDP-N-acetylmuramoyl-L-alanyl-D-glutamyl-L-lysine synthetase (gamma-glutamate), EC 6.3.2.7
   ATP_c + L Lysine c + UDP N acetylmuramoyl L alanyl D glutamate c => ADP_c + H plus c + Phosphate_c + UDP N acetylmuramoyl L alanyl gamma D glutamyl L lysine c  (cytosol)

4. UDP-N-acetylmuramoyl-L-alanyl-D-glutamyl-L-lysyl-D-alanyl-D-alanine synthetase (gamma-glutamate), EC 6.3.2.10
   ATP_c + Ala Ala c + UDP N acetylmuramoyl L alanyl gamma D glutamyl L lysine c => ADP_c + H plus c + Phosphate_c + UDPMurAcoyl L Ala D gamma Glu L Lys D Ala D Ala c  (cytosol)
   Genes: GenBank_UDP__N__acetylmuramoylalanyl__D__glutamyl__2,6__diaminopimelate/D__alanyl__D__alanyl_ligase_Clo1313_1241

Genes: GenBank_UDP__N__acetylmuramoylalanyl__D__glutamyl__2,6__diaminopimelate/D__alanyl__D__alanyl_ligase_Clo1313_1241, GenBank_UDP__N__acetylglucosamine____N__acetylmuramyl__pentapeptide_pyrophosphoryl__undecaprenol_N__acetylglucosamine_transferase_Clo1313_1244, GenBank_glutamine_synthetase_catalytic_region_Clo1313_1357, GenBank_glutamine_synthetase,_type_I_Clo1313_2031, GenBank_glutamine_synthetase_catalytic_region_Clo1313_2038, GenBank_glutamine_synthetase_catalytic_region_Clo1313_2303

Subsystem: Peptidoglycan Metabolism